One subsystem of HCT_15_Zielinski_2017_core (PhysiCelldFBA/dfba_sbml_models), a genome-scale metabolic model of Homo sapiens: 4 reactions and 11 genes.
The model file names no subsystems; reactions are grouped by the subsystem or pathway that their identifiers have in BiGG, VMH, KEGG or MetaCyc, so a group may be only a fragment of its pathway.

1. glycerol-3-phosphate acyltransferase
   R total Coenzyme A + Glycerol 3-phosphate -> lysophosphatidic acid (homo sapiens) + CoA  (cytosol)
   Genes: GPAM

2. 1-acylglycerol-3-phosphate O-acyltransferase 1
   R total 2 coenzyme A + lysophosphatidic acid (homo sapiens) -> CoA + phosphatidic acid (homo sapiens)  (cytosol)
   Genes: AGPAT4 or AGPAT5 or AGPAT3 or GPAT4 or AGPAT1 or AGPAT2 or AGPAT3

3. phosphatidic acid phosphatase
   H2O + phosphatidic acid (homo sapiens) -> diacylglycerol (homo sapiens) + Phosphate  (cytosol)
   Genes: PLPP1 or PLPP1 or PLPP3 or PLPP2

4. lipase
   diacylglycerol (homo sapiens) + H2O -> R total + H+ + monoacylglycerol 2 (homo sapiens)  (cytosol)
   Genes: LPL

Subsystem: Triacylglycerol Synthesis